EMBL GEMs Fusobacterium ulcerans ATCC 49185: Methylglyoxal Metabolism
Organism: Fusobacterium ulcerans ATCC 49185
5 reactions and 8 genes.
The model file names no subsystems; reactions are grouped by the subsystem or pathway that their identifiers have in BiGG, VMH, KEGG or MetaCyc, so a group may be only a fragment of its pathway.

1. Methylglyoxal synthase (MGSA), EC 4.2.3.3
   Dihydroxyacetone phosphate => Methylglyoxal + Phosphate  (cytosol)
   Genes: mgsA [WP_005976105_1] or C4N20_RS02635 [WP_005981160_1] (can also be spontaneous)

2. Aldose reductase (methylglyoxal) (ALR2), EC 1.1.1.-
   H+ + Methylglyoxal + NADPH => Acetol + NADP+  (cytosol)
   Genes: C4N20_RS03515 [WP_005980821_1] or mgrA [WP_005982651_1]

3. D-Lactaldehyde:NAD+ 1-oxidoreductase (LALDO2x), EC 1.1.1.79
   H+ + Methylglyoxal + NADH => D-Lactaldehyde + NAD+  (cytosol)
   Genes: C4N20_RS08470 [WP_005979017_1]

4. Lactoylglutathione lyase (LGTHL), EC 4.4.1.5
   Reduced glutathione + Methylglyoxal => (R)-S-Lactoylglutathione  (cytosol)
   Genes: gloA2 [WP_005976619_1] or C4N20_RS09140 [WP_005979276_1]

5. Hydroxyacylglutathione hydrolase (GLYOX), EC 3.1.2.6
   H2O + (R)-S-Lactoylglutathione => Reduced glutathione + H+ + D-Lactate  (cytosol)
   Genes: WP_005976623.1